Path2Models BMID000000142128: Folate biosynthesis
Organism: Chlamydia psittaci 01DC12
10 reactions and 3 genes.
The model assigns no subsystems; reactions are grouped by the KEGG pathway of their KEGG reaction, so a group may be only a fragment of its pathway. Arrows are two-way because the pipeline did not curate directions.

1. dihydrofolate:NAD+ oxidoreductase, EC 1.5.1.3
   H(+) + NADH(2-) + folate <=> dihydrofolate(2-) + NAD(+)  (intracellular)
   Genes: BN356_9881
   KEGG R02235

2. 5,6,7,8-tetrahydrofolate:NAD+ oxidoreductase, EC 1.5.1.3
   H(+) + NADH(2-) + dihydrofolate(2-) <=> (6S)-5,6,7,8-tetrahydrofolate + NAD(+)  (intracellular)
   Genes: BN356_9881
   KEGG R00936

3. 5,6,7,8-tetrahydrofolate:NAD+ oxidoreductase, EC 1.5.1.3
   2 H(+) + 2 NADH(2-) + folate <=> (6S)-5,6,7,8-tetrahydrofolate + 2 NAD(+)  (intracellular)
   Genes: BN356_9881
   KEGG R00937

4. 5,6,7,8-tetrahydrofolate:NADP+ oxidoreductase, EC 1.5.1.3
   H(+) + dihydrofolate(2-) + NADPH <=> NADP(+) + (6S)-5,6,7,8-tetrahydrofolate  (intracellular)
   Genes: BN356_9881
   KEGG R00939

5. dihydrofolate:NADP+ oxidoreductase, EC 1.5.1.3
   H(+) + NADPH + folate <=> dihydrofolate(2-) + NADP(+)  (intracellular)
   Genes: BN356_9881
   KEGG R02236

6. 5,6,7,8-tetrahydrofolate:NADP+ oxidoreductase, EC 1.5.1.3
   2 H(+) + 2 NADPH + folate <=> 2 NADP(+) + (6S)-5,6,7,8-tetrahydrofolate  (intracellular)
   Genes: BN356_9881
   KEGG R00940

7. ATP:2-amino-4-hydroxy-6-hydroxymethyl-7,8-dihydropteridine 6'-pyrophosphotransferase, EC 2.7.6.3
   H(+) + 2-Amino-4-hydroxy-6-hydroxymethyl-7,8-dihydropteridine diphosphate + AMP <=> ATP + 2-amino-6-(hydroxymethyl)-7,8-dihydropteridin-4-ol  (intracellular)
   Genes: BN356_9891
   KEGG R03503

8. 2-amino-4-hydroxy-6-hydroxymethyl-7,8-dihydropteridine:4-aminobenzoate 2-amino-4-hydroxydihydropteridine-6-methenyltransferase, EC 2.5.1.15
   H2O + 7,8-dihydropteroate <=> 4-aminobenzoate + 2-amino-6-(hydroxymethyl)-7,8-dihydropteridin-4-ol  (intracellular)
   Genes: BN356_9891
   KEGG R03066

9. 2-amino-4-hydroxy-6-(D-erythro-1,2,3-trihydroxypropyl)-7,8-dihydropteridine glycolaldehyde-lyase, EC 4.1.2.25
   7,8-dihydroneopterin <=> glycolaldehyde + 2-amino-6-(hydroxymethyl)-7,8-dihydropteridin-4-ol  (intracellular)
   Genes: BN356_9901
   KEGG R03504

10. 2-amino-4-hydroxy-6-hydroxymethyl-7,8-dihydropteridine-diphosphate:4-aminobenzoate 2-amino-4-hydroxydihydropteridine-6-methenyltransferase, EC 2.5.1.15
   2-Amino-4-hydroxy-6-hydroxymethyl-7,8-dihydropteridine diphosphate + 4-aminobenzoate <=> diphosphate(3-) + 7,8-dihydropteroate  (intracellular)
   Genes: BN356_9891
   KEGG R03067

Genes: BN356_9881, BN356_9891, BN356_9901